# De Novo Triacylglycerol Biosynthesis TG(i-20:0/i-17:0/19:0) (SMP0040512, PW041416)

Organism: Homo sapiens
Category: Metabolic

## Summary
A triglyceride (TG, triacylglycerol, TAG, or triacylglyceride) is an ester derived from glycerol and three fatty acids. Triglycerides are the main constituents of body fat in humans and other animals, as well as vegetable fat. They are also present in the blood to enable the bidirectional transference of adipose fat and blood glucose from the liver, and are a major component of human skin oils. (Wikipedia) De novo biosynthesis of triglycerides is also known as the phosphatidic acid pathway, and it is mainly associated with the liver and adipose tissue. All membrane-localized enzymes are coloured dark green in the image. First, dihydroxyacetone phosphate (or glycerone phosphate) from glycolysis is used by the cytosolic enzyme glycerol-3-phosphate dehydrogenase [NAD(+)] to synthesize sn-glycerol 3-phosphate. Second, the mitochondrial outer membrane enzyme glycerol-3-phosphate acyltransferase esterifies an acyl-group to the sn-1 position of sn-glycerol 3-phosphate to form 1-acyl-sn-glycerol 3-phosphate (lysophosphatidic acid or LPA). The next three steps are localized to the endoplasmic reticulum membrane. The enzyme 1-acyl-sn-glycerol-3-phosphate acyltransferase converts LPA into phosphatidic acid (1,2-diacyl-sn-glycerol 3-phosphate) by esterifying an acyl-group to the sn-2 position of the glycerol backbone. Next, magnesium-dependent phosphatidate phosphatase catalyzes the conversion of phosphatidic acid into diacylglycerol. Last, the enzyme diacylglycerol O-acyltransferase synthesizes triacylglycerol from diacylglycerol and a fatty acyl-CoA.

## Reactions and transport
1. NADH + Dihydroxyacetone phosphate + Hydrogen Ion => NAD + Glycerol 3-phosphate; catalyst: Glycerol-3-phosphate dehydrogenase [NAD(+)], cytoplasmic (GPD1)
2. Isoeicosanoyl-CoA + Glycerol 3-phosphate => Coenzyme A + LPA(i-20:0/0:0); catalyst: Glycerol-3-phosphate acyltransferase 1, mitochondrial (GPAM)
3. LPA(i-20:0/0:0) + Isoheptadecanoyl-CoA => Coenzyme A + PA(i-20:0/i-17:0); catalyst: 1-acyl-sn-glycerol-3-phosphate acyltransferase alpha (AGPAT1)
4. Water + PA(i-20:0/i-17:0) => DG(i-20:0/i-17:0/0:0) + Phosphate; catalyst: Phosphatidate phosphatase LPIN1 (LPIN1)
5. Nonadecanoyl-CoA + DG(i-20:0/i-17:0/0:0) => Coenzyme A + TG(i-20:0/i-17:0/19:0); catalyst: Diacylglycerol O-acyltransferase 1 (DGAT1)

## Linked pathways
Glycolysis via Dihydroxyacetone phosphate

## Proteins
Glycerol-3-phosphate acyltransferase 1, mitochondrial (GPAM, Q9HCL2); Glycerol-3-phosphate dehydrogenase [NAD(+)], cytoplasmic (GPD1, P21695); 1-acyl-sn-glycerol-3-phosphate acyltransferase alpha (AGPAT1, Q99943); Diacylglycerol O-acyltransferase 1 (DGAT1, O75907); Phosphatidate phosphatase LPIN1 (LPIN1, Q14693)

## Metabolites
Coenzyme A; DG(i-20:0/i-17:0/0:0); Dihydroxyacetone phosphate; Glycerol 3-phosphate; Hydrogen Ion; Isoeicosanoyl-CoA; Isoheptadecanoyl-CoA; LPA(i-20:0/0:0); NAD; NADH; Nonadecanoyl-CoA; PA(i-20:0/i-17:0); Phosphate; TG(i-20:0/i-17:0/19:0); Water

## References
PMID 18238778, PMID 21873652, PMID 16214399, PMID 8944226, PMID 24549054, PMID 7772607, PMID 14702039, PMID 17974005